De Novo Triacylglycerol Biosynthesis TG(20:0/16:0/20:0) (PW135093)

Organism: Mus musculus
Category: Metabolic
Propagated by homology from PW019784

Summary:
A triglyceride (TG, triacylglycerol, TAG, or triacylglyceride) is an ester derived from glycerol and three fatty acids. Triglycerides are the main constituents of body fat in humans and other animals, as well as vegetable fat. They are also present in the blood to enable the bidirectional transference of adipose fat and blood glucose from the liver, and are a major component of human skin oils. (Wikipedia) De novo biosynthesis of triglycerides is also known as the phosphatidic acid pathway, and it is mainly associated with the liver and adipose tissue. All membrane-localized enzymes are coloured dark green in the image. First, dihydroxyacetone phosphate (or glycerone phosphate) from glycolysis is used by the cytosolic enzyme glycerol-3-phosphate dehydrogenase [NAD(+)] to synthesize sn-glycerol 3-phosphate. Second, the mitochondrial outer membrane enzyme glycerol-3-phosphate acyltransferase esterifies an acyl-group to the sn-1 position of sn-glycerol 3-phosphate to form 1-acyl-sn-glycerol 3-phosphate (lysophosphatidic acid or LPA). The next three steps are localized to the endoplasmic reticulum membrane. The enzyme 1-acyl-sn-glycerol-3-phosphate acyltransferase converts LPA into phosphatidic acid (1,2-diacyl-sn-glycerol 3-phosphate) by esterifying an acyl-group to the sn-2 position of the glycerol backbone. Next, magnesium-dependent phosphatidate phosphatase catalyzes the conversion of phosphatidic acid into diacylglycerol. Last, the enzyme diacylglycerol O-acyltransferase synthesizes triacylglycerol from diacylglycerol and a fatty acyl-CoA.

Proteins:
Glycerol-3-phosphate dehydrogenase [NAD(+)], cytoplasmic (Gpd1, P13707)

Metabolites:
Coenzyme A; DG(20:0/16:0/0:0); Dihydroxyacetone phosphate; Eicosanoyl-CoA; Glycerol 3-phosphate; Hydrogen Ion; LysoPA(20:0/0:0); NAD; NADH; PA(20:0/16:0); Phosphate; TG(20:0/16:0/20:0); Water

Reactions among these elements:
1. PA(20:0/16:0) + Water => DG(20:0/16:0/0:0) + Phosphate; enzyme: Phosphatidate phosphatase (Lpin1)
2. DG(20:0/16:0/0:0) + Eicosanoyl-CoA => TG(20:0/16:0/20:0) + Coenzyme A; enzyme: Diacylglycerol O-acyltransferase
3. Dihydroxyacetone phosphate + NADH => Glycerol 3-phosphate + NAD; enzyme: Glycerol-3-phosphate dehydrogenase [NAD(+)], cytoplasmic (Gpd1)
4. Eicosanoyl-CoA + Glycerol 3-phosphate => Coenzyme A + LysoPA(20:0/0:0); enzyme: Glycerol-3-phosphate acyltransferase (Gpam)